# Pinene, camphor and geraniol degradation - Pseudomonas sp. KUIN-1
KEGG pathway psku00907
Organism: Pseudomonas sp. KUIN-1 (Prokaryotes > Bacteria > other Gammaproteobacteria > Pseudomonas)
Genes are placed on KEGG's reference pathway by orthology. The organism may not use every step.
Class: Metabolism > Metabolism of terpenoids and polyketides

[Reactions]
3-Hydroxy-3-(4-methylpent-3-en-1-yl)glutaryl-CoA => 7-Methyl-3-oxo-6-octenoyl-CoA. 3-Hydroxy-3-(4-methylpent-3-en-1-yl)glutaryl-CoA <=> 7-Methyl-3-oxo-6-octenoyl-CoA + Acetate (R08090, EC 4.1.3.4). Catalysed by hydroxymethylglutaryl-CoA lyase: KUIN1_24680.
7-Methyl-3-oxo-6-octenoyl-CoA => 5-Methylhex-4-enoyl-CoA. 7-Methyl-3-oxo-6-octenoyl-CoA + CoA <=> 5-Methylhex-4-enoyl-CoA + Acetyl-CoA (R08091, EC 2.3.1.16). Catalysed by acetyl-CoA acyltransferase: fadA (KUIN1_32490).
(2E)-5-Methylhexa-2,4-dienoyl-CoA => 3-Hydroxy-5-methylhex-4-enoyl-CoA. (2E)-5-Methylhexa-2,4-dienoyl-CoA + H2O <=> 3-Hydroxy-5-methylhex-4-enoyl-CoA (R08093, EC 4.2.1.17). Catalysed by enoyl-CoA hydratase: KUIN1_29490; 3-hydroxyacyl-CoA dehydrogenase / enoyl-CoA hydratase / 3-hydroxybutyryl-CoA epimerase / enoyl-CoA isomerase: fadB (KUIN1_32500).
3-Hydroxy-5-methylhex-4-enoyl-CoA => 5-Methyl-3-oxo-4-hexenoyl-CoA. 3-Hydroxy-5-methylhex-4-enoyl-CoA + NAD+ <=> 5-Methyl-3-oxo-4-hexenoyl-CoA + NADH + H+ (R08094, EC 1.1.1.35). Catalysed by 3-hydroxyacyl-CoA dehydrogenase / enoyl-CoA hydratase / 3-hydroxybutyryl-CoA epimerase / enoyl-CoA isomerase: fadB.
5-Methyl-3-oxo-4-hexenoyl-CoA => 3-Methylcrotonyl-CoA. 5-Methyl-3-oxo-4-hexenoyl-CoA + CoA <=> 3-Methylcrotonyl-CoA + Acetyl-CoA (R08095, EC 2.3.1.16). Catalysed by acetyl-CoA acyltransferase: fadA.
cis-2-Methyl-5-isopropylhexa-2,5-dienoyl-CoA => 3-Hydroxy-2,6-dimethyl-5-methylene-heptanoyl-CoA. cis-2-Methyl-5-isopropylhexa-2,5-dienoyl-CoA + H2O <=> 3-Hydroxy-2,6-dimethyl-5-methylene-heptanoyl-CoA (R06411, EC 4.2.1.17). Catalysed by enoyl-CoA hydratase: KUIN1_29490; 3-hydroxyacyl-CoA dehydrogenase / enoyl-CoA hydratase / 3-hydroxybutyryl-CoA epimerase / enoyl-CoA isomerase: fadB.
trans-2-Methyl-5-isopropylhexa-2,5-dienoyl-CoA => 3-Hydroxy-2,6-dimethyl-5-methylene-heptanoyl-CoA. trans-2-Methyl-5-isopropylhexa-2,5-dienoyl-CoA + H2O <=> 3-Hydroxy-2,6-dimethyl-5-methylene-heptanoyl-CoA (R06412, EC 4.2.1.17). Catalysed by enoyl-CoA hydratase: KUIN1_29490; 3-hydroxyacyl-CoA dehydrogenase / enoyl-CoA hydratase / 3-hydroxybutyryl-CoA epimerase / enoyl-CoA isomerase: fadB.
